One subsystem of AGORA2 Pseudomonas aeruginosa MRW44 1, a genome-scale metabolic model of Pseudomonas aeruginosa MRW44 1, version 2.01: 24 reactions and 34 genes.
Reactions are grouped by the subsystem they have in other AGORA2 strains.

- L-aspartate + H2O + O2 -> Hydrogen peroxide + Ammonium + Oxaloacetate in the cytoplasm. L-aspartate oxidase (EC 1.4.3.16), encoded by WP_003114182.1 or A542_RS0117650.
- L-aspartate + NAD+ -> 2 H+ + Iminoaspartate + NADH in the cytoplasm. L-aspartate oxidase (EC 1.4.3.16), encoded by WP_003112905.1.
- Dihydroxyacetone phosphate + Iminoaspartate -> 2 H2O + phosphate + quinolinate(2-) in the cytoplasm. quinolinate synthase (EC 4.1.99.-), encoded by 1198629.3.1767.peg.
- 2 H+ + 5-Phospho-alpha-D-ribose 1-diphosphate + quinolinate(2-) -> CO2 + Nicotinate D-ribonucleotide + Diphosphate in the cytoplasm. Nicotinate-Nucleotide Diphosphorylase (Carboxylating) (EC 2.4.2.19), encoded by 1198629.3.2728.peg.
- ATP + H+ + Nicotinate D-ribonucleotide -> Deamino-NAD+ + Diphosphate in the cytoplasm. Nicotinate-Nucleotide Adenylyltransferase (EC 2.7.7.1, 2.7.7.18), encoded by 1198629.3.125_4.peg or 1198629.3.5777.peg.
- ATP + Deamino-NAD+ + Ammonium -> AMP + H+ + NAD+ + Diphosphate in the cytoplasm. NAD synthase (nh3) (EC 6.3.1.5, 6.3.5.1), encoded by 1198629.3.128.peg.
- ATP + Deamino-NAD+ + L-glutamine + H2O -> AMP + L-glutamate + H+ + NAD+ + Diphosphate in the cytoplasm. NAD Synthase (Glutamine-Hydrolysing) (EC 6.3.5.1), encoded by WP_003113821.1.
- 5,6-Dimethylbenzimidazole + Nicotinate D-ribonucleotide -> N1-(5-Phospho-alpha-D-ribosyl)-5,6-dimethylbenzimidazole + H+ + Nicotinate in the cytoplasm. Nicotinate-nucleotide dimethylbenzimidazole phosphoribosyltransferase (EC 2.4.2.21), encoded by A542_RS0107390 or WP_003112354.1.
- H+ + Nicotinate + 5-Phospho-alpha-D-ribose 1-diphosphate -> Nicotinate D-ribonucleotide + Diphosphate in the cytoplasm. NAPRTase (EC 2.4.2.11), encoded by WP_003099996.1 or A542_RS0114295 or A542_RS0100640 or WP_003102657.1.
- H2O + Nicotinate D-ribonucleotide -> Nicotinate D-ribonucleoside + phosphate in the cytoplasm. Nicotinate D-Ribonucleotide Phosphohydrolase (EC 3.1.3.-, 3.1.3.5), encoded by WP_003114659.1.
- H+ + Nicotinate + alpha-D-Ribose 1-phosphate <-> Nicotinate D-ribonucleoside + phosphate in the cytoplasm. nucleotide phosphatase (EC 2.4.2.1), encoded by A542_RS0122665.
- H2O + NMN <-> Ammonium + Nicotinate D-ribonucleotide in the cytoplasm. Nicotinamide-D-Ribonucleotide Amidohydrolase (EC 3.5.1.42), encoded by A542_RS0116060 or A542_RS0119400.
- L-aspartate + Fumarate -> H+ + Iminoaspartate + Succinate in the cytoplasm. L-aspartate oxidase (EC 1.4.3.16), no gene assigned.
- L-aspartate + O2 -> Hydrogen peroxide + H+ + Iminoaspartate in the cytoplasm. L-aspartate oxidase (EC 1.4.3.16), encoded by 1198629.3.3562.peg.
- 1-methylnicotinamide + H2O + O2 -> N1-Methyl-4-Pyridone-5-Carboxamide + Hydrogen peroxide + H+ in the cytoplasm. Aldehyde:Oxygen Oxidoreductase (EC 1.2.3.1), encoded by WP_019372428.1 or WP_019372546.1.
- 1-methylnicotinamide + H2O + O2 -> N1-Methyl-2-Pyridone-5-Carboxamide + Hydrogen peroxide + H+ in the cytoplasm. Aldehyde:Oxygen Oxidoreductase (EC 1.2.3.1), encoded by WP_019372546.1 or WP_019372428.1.
- L-aspartate + NADP+ -> 2 H+ + Iminoaspartate + NADPH in the cytoplasm. L-aspartate:nad[c]P+ oxidoreductase (deaminating) (EC 1.4.1.21), encoded by WP_003112905.1.
- ATP + NAD+ -> ADP + H+ + NADP+ in the cytoplasm. NAD Kinase (EC 2.7.1.23), encoded by A542_RS0104075.
- dTTP + NAD+ -> dTDP + H+ + NADP+ in the cytoplasm. NAD kinase (dTTP) (EC 2.7.1.23), encoded by A542_RS0104075.
- ATP + H+ + NMN -> NAD+ + Diphosphate in the cytoplasm. nicotinamide-nucleotide adenylyltransferase (EC 2.7.7.1, 2.7.7.18), encoded by A542_RS0128645 or A542_RS0100630.
- ADP + H+ + NMN -> ATP + N-Ribosylnicotinamide in the cytoplasm. NMN phosphatase (EC 3.1.3.2), encoded by A542_RS0127295 or A542_RS0113340.
- phosphate + N-Ribosylnicotinamide <-> H+ + Nicotinamide + alpha-D-Ribose 1-phosphate in the cytoplasm. Purine-Nucleoside Phosphorylase (EC 2.4.2.-, 2.4.2.1), encoded by A542_RS0122665.
- H2O + Nicotinamide -> Nicotinate + Ammonium in the cytoplasm. nicotinamidase (EC 3.5.1.19), encoded by A542_RS0100635 or WP_003112290.1.
- NAD+ + NADPH <-> NADH + NADP+ in the cytoplasm. NAD(P) transhydrogenase (B-specific) (EC 1.6.1.1), encoded by WP_003091177.1 or A542_RS0104565 or A542_RS0123360 or A542_RS0123355 or A542_RS0123350.

Subsystem: NAD metabolism